Carbon fixation pathways in prokaryotes - Pseudomonas putida ND6
KEGG pathway ppi00720
Organism: Pseudomonas putida ND6 (Prokaryotes > Bacteria > other Gammaproteobacteria > Pseudomonas)
Projected from a reference pathway through KEGG orthologs, so not all of it need apply to this organism.
Class: Metabolism > Energy metabolism

Carbon fixation is an important pathway for autotrophs living in various environments. Plants and cyanobacteria fix CO2 as organic compounds using solar energy mainly by the reductive pentose phosphate cycle (also called Calvin cycle, Calvin-Benson cycle, or Calvin-Benson-Bassham cycle). There are, at least, five additional carbon fixation pathways known to exist in autotrophic bacteria and archaea, which differ in reducing compounds, energy source, and oxygen sensitivity of enzymes. (i) The reductive citric acid cycle (Arnon-Buchanan cycle) is found in microaerophiles and anaerobes, such as green sulfur bacteria. In one complete turn of this cycle, four molecules of CO2 are fixed by the enzymes that are sensitive to oxygen, resulting in the production of one molecule of oxaloacetate, which is itself an intermediate of the cycle. (ii) The reductive acetyl-CoA pathway (Wood-Ljungdahl pathway) is found in strictly anaerobic bacteria and archaea (Proteobacteria, Planctomycetes, Spirochaetes, and Euryarchaeota), some of which are methane-forming. A bifunctional enzyme, carbon monoxide dehydrogenase/acetyl-CoA synthase, catalyzes the reactions from CO2 to CO and from CO2 to a methyl group, and then to generate acetyl-CoA. (iii) The 3-hydroxypropionate bicycle is found in some green non-sulphur bacteria of the family Chloroflexaceae. In one complete turn of this bicycle, three molecules of bicarbonate are converted into one molecule of pyruvate. In addition, this bicycle provides the secondary benefit of useful intermediates for biosynthesis: acetyl-CoA, glyoxylate, and succinyl-CoA. (iv) The hydroxypropionate-hydroxybutyrate cycle is found in aerobic Crenarchaeota, Acidianus, Metallosphaera, and Sulfolobales. Some of the intermediates and the carboxylation reactions are the same as in the 3-hydroxypropionate bicycle. One complete turn of this cycle generates two molecules of acetyl-CoA, one of which is reutilized in the the cycle and the other is removed for cell material biosynthesis. (v) The dicarboxylate-hydroxybutyrate cycle was named after its intermediates: succinate (a kind of dicarboxylate) and hydroxybutyrate. This cycle has been found only in Ignicoccus hospitals, a strictly anaerobic hyperthermophilic archaea. Recent genome study suggests that this cycle may exist in Desulfurococcales (to which Ignicoccus belongs) and Thermoproteales (a taxon close to the origin of archaea). The first half of the cycle, from acetyl-CoA to succinate-CoA, corresponds to the reductive citric acid cycle and the latter half of the cycle, from succinate-CoA to two molecules of acetyl-CoA, corresponds to the hydroxypropionate-hydroxybutyrate cycle.

## Reductive citrate cycle (Arnon-Buchanan cycle) (module M00173, partly present)
1. Acetyl-CoA => Pyruvate. Reaction R01196 or R10866. No gene is listed for this step.
2. Pyruvate => Phosphoenolpyruvate. ATP + Pyruvate + H2O <=> AMP + Phosphoenolpyruvate + Orthophosphate (R00199, EC 2.7.9.2). Catalysed by pyruvate, water dikinase: YSA_01620.
3. Phosphoenolpyruvate => Oxaloacetate. Orthophosphate + Oxaloacetate <=> H2O + Phosphoenolpyruvate + CO2 (R00345, EC 4.1.1.31). Catalysed by phosphoenolpyruvate carboxylase: YSA_02639.
- Alternative to steps 2-3: Pyruvate => Oxaloacetate. ATP + Pyruvate + HCO3- <=> ADP + Orthophosphate + Oxaloacetate (R00344, EC 6.4.1.1). Catalysed by pyruvate carboxylase subunit A: YSA_04929; pyruvate carboxylase subunit B: YSA_04928.
4. Oxaloacetate => (S)-Malate. (S)-Malate + NAD+ <=> Oxaloacetate + NADH + H+ (R00342, EC 1.1.1.37). Catalysed by malate dehydrogenase: YSA_06385.
5. (S)-Malate <=> Fumarate. (S)-Malate <=> Fumarate + H2O (R01082, EC 4.2.1.2). Catalysed by fumarate hydratase, class I: YSA_06885; fumarate hydratase, class II: YSA_02264, YSA_06982.
6. Fumarate <=> Succinate. Quinone + Succinate <=> Hydroquinone + Fumarate (R02164, EC 1.3.5.1). Catalysed by succinate dehydrogenase flavoprotein subunit: YSA_08437; succinate dehydrogenase iron-sulfur subunit: YSA_08439; succinate dehydrogenase cytochrome b subunit: YSA_08434; succinate dehydrogenase membrane anchor subunit: YSA_08435.
7. Succinate => Succinyl-CoA. ATP + Succinate + CoA <=> ADP + Orthophosphate + Succinyl-CoA (R00405, EC 6.2.1.5). Catalysed by succinyl-CoA synthetase alpha subunit: YSA_08447; succinyl-CoA synthetase beta subunit: YSA_08445.
8. Succinyl-CoA => 2-Oxoglutarate. Reaction R01197. No gene is listed for this step.
9. 2-Oxoglutarate => Isocitrate. Isocitrate + NADP+ <=> 2-Oxoglutarate + CO2 + NADPH + H+ (R00267, EC 1.1.1.42). Catalysed by isocitrate dehydrogenase: YSA_08745, YSA_08749.
10. Isocitrate => cis-Aconitate. Isocitrate <=> cis-Aconitate + H2O (R01900, EC 4.2.1.3). Catalysed by aconitate hydratase 2 / 2-methylisocitrate dehydratase: YSA_01150; aconitate hydratase A / 2-methylisocitrate dehydratase: YSA_01552.
11. cis-Aconitate => Citrate. Citrate <=> cis-Aconitate + H2O (R01325, EC 4.2.1.3). Catalysed by aconitate hydratase 2 / 2-methylisocitrate dehydratase: YSA_01150; aconitate hydratase A / 2-methylisocitrate dehydratase: YSA_01552.
12. Citrate => (3S)-Citryl-CoA. Reaction R01322. No gene is listed for this step.
13. (3S)-Citryl-CoA => Oxaloacetate + Acetyl-CoA. Reaction R00354. No gene is listed for this step.

## Further reactions
- Acetyl-CoA => Malonyl-CoA. ATP + Acetyl-CoA + HCO3- <=> ADP + Orthophosphate + Malonyl-CoA (R00742, EC 6.4.1.2). Catalysed by acetyl-CoA carboxylase, biotin carboxylase subunit: YSA_06143; acetyl-CoA carboxylase carboxyl transferase subunit alpha: YSA_02554; acetyl-CoA carboxylase carboxyl transferase subunit beta: YSA_01833; acetyl-CoA carboxylase biotin carboxyl carrier protein: YSA_06146.
- Acetoacetyl-CoA => Acetyl-CoA. 2 Acetyl-CoA <=> CoA + Acetoacetyl-CoA (R00238, EC 2.3.1.9). Catalysed by acetyl-CoA C-acetyltransferase: YSA_01353, YSA_03210, YSA_06186, YSA_09377, YSA_10981.
- 10-Formyltetrahydrofolate => 5,10-Methenyltetrahydrofolate. 5,10-Methenyltetrahydrofolate + H2O <=> 10-Formyltetrahydrofolate + H+ (R01655, EC 3.5.4.9). Catalysed by methylenetetrahydrofolate dehydrogenase (NADP+) / methenyltetrahydrofolate cyclohydrolase: YSA_01235.
- 5,10-Methenyltetrahydrofolate => 5,10-Methylenetetrahydrofolate. 5,10-Methylenetetrahydrofolate + NADP+ <=> 5,10-Methenyltetrahydrofolate + NADPH (R01220, EC 1.5.1.5). Catalysed by methylenetetrahydrofolate dehydrogenase (NADP+) / methenyltetrahydrofolate cyclohydrolase: YSA_01235.
- 5,10-Methylenetetrahydrofolate => 5-Methyltetrahydrofolate. 5-Methyltetrahydrofolate + NAD+ <=> 5,10-Methylenetetrahydrofolate + NADH + H+ (R07168, EC 1.5.1.54). Catalysed by methylenetetrahydrofolate reductase (NADH): YSA_04054.
- Acetyl-CoA <=> Acetyl phosphate. Acetyl-CoA + Orthophosphate <=> CoA + Acetyl phosphate (R00230, EC 2.3.1.8). Catalysed by phosphate acetyltransferase: YSA_06610.
- Acetate => Acetyl-CoA. ATP + Acetate + CoA <=> AMP + Diphosphate + Acetyl-CoA (R00235, EC 6.2.1.1). Catalysed by acetyl-CoA synthetase: YSA_01357, YSA_03364, YSA_07927.
